16bestgem Phaeodactylum tricornutum: gluconeogenesis I
Organism: Phaeodactylum tricornutum
12 reactions and 68 genes.

1. (S)-Malate:NADP+ oxidoreductase(oxaloacetate-decarboxylating)
   (S)-malate + NAD+ -> NADH + pyruvate + CO2  (cytosol)
   Genes: (PHATRDRAFT_23168) or (PHATRDRAFT_56501) or (PHATRDRAFT_51970) or (PHATRDRAFT_36139)

2. plastidic enolase
   2-phospho-D-glycerate <-> phosphoenolpyruvate + H2O  (cytosol)
   Genes: (PHATRDRAFT_bd1874 and PHATRDRAFT_bd1572) or (PHATRDRAFT_56468) or (PHATRDRAFT_56468 and PHATRDRAFT_bd1874 and PHATRDRAFT_bd1572) or (PHATRDRAFT_42962)

3. phosphoenolpyruvate carboxykinase
   oxaloacetate + ATP <-> CO2 + phosphoenolpyruvate + ADP  (cytosol)
   Genes: PHATRDRAFT_55018

4. phosphoglycerate mutase
   2-phospho-D-glycerate <-> 3-phospho-D-glycerate  (cytosol)
   Genes: (PHATRDRAFT_51298) or (PHATRDRAFT_53929) or (PHATRDRAFT_47498) or (PHATR_43812) or (PHATRDRAFT_43253) or (PHATRDRAFT_47096) or (PHATRDRAFT_33839) or (PHATRDRAFT_41063) or (PHATRDRAFT_bd1373) or (PHATRDRAFT_43253 and PHATRDRAFT_35164) or (PHATRDRAFT_42857)

5. ATP:3-phospho-D-glycerate 1-phosphotransferase
   3-phospho-D-glycerate + ATP <-> 3-phospho-D-glyceroyl phosphate + ADP  (cytosol)
   Genes: (PHATRDRAFT_48983) or (PHATRDRAFT_29157) or (PHATRDRAFT_16599) or (PHATRDRAFT_14138) or (PHATRDRAFT_37372) or (PHATRDRAFT_51125) or (PHATRDRAFT_37201) or (PHATRDRAFT_11319)

6. D-Glyceraldehyde-3-phosphate:NAD+ oxidoreductase(phosphorylating)
   D-glyceraldehyde 3-phosphate + phosphate + NAD+ <-> H+ + 3-phospho-D-glyceroyl phosphate + NADH  (cytosol)
   Genes: (PHATRDRAFT_22122) or (PHATRDRAFT_51129 and PHATRDRAFT_51128) or (PHATRDRAFT_25308) or (PHATRDRAFT_51558) or (PHATRDRAFT_23598) or (PHATRDRAFT_32747) or (PHATRDRAFT_50738 and PHATRDRAFT_18228) or (PHATRDRAFT_25308 and PHATRDRAFT_32747) or (PHATRDRAFT_54738)

7. fructose-bisphosphate aldolase
   β-D-fructofuranose 1,6-bisphosphate <-> D-glyceraldehyde 3-phosphate + glycerone phosphate  (cytosol)
   Genes: (PHATRDRAFT_51073) or (PHATRDRAFT_29014) or (PHATRDRAFT_56481) or (PHATRDRAFT_51289) or (PHATRDRAFT_42484) or (PHATRDRAFT_48170 and PHATRDRAFT_25974) or (PHATRDRAFT_42447) or (PHATRDRAFT_bd825 and PHATRDRAFT_bd375) or (PHATRDRAFT_22993) or (PHATRDRAFT_bd375 and PHATRDRAFT_29014 and PHATRDRAFT_bd825 and PHATRDRAFT_22993) or (PHATR_13235)

8. triosephosphate isomerase
   D-glyceraldehyde 3-phosphate <-> glycerone phosphate  (cytosol)
   Genes: (PHATRDRAFT_54738) or (PHATRDRAFT_25308) or (PHATRDRAFT_50738 and PHATRDRAFT_18228) or (PHATRDRAFT_48983)

9. fructose-1,6-bisphosphatase
   β-D-fructofuranose 1,6-bisphosphate + H2O -> phosphate + β-D-fructofuranose 6-phosphate  (cytosol)
   Genes: (PHATRDRAFT_23247) or (PHATRDRAFT_42456 and PHATRDRAFT_31451 and PHATRDRAFT_54279) or (PHATRDRAFT_56467) or (PHATRDRAFT_42886) or (PHATRDRAFT_34014) or (PHATRDRAFT_31451) or (PHATRDRAFT_42456) or (PHATRDRAFT_54279) or (PHATRDRAFT_42456 and PHATRDRAFT_42886 and PHATRDRAFT_54279 and PHATRDRAFT_31451)

10. beta-D-Glucose 6-phosphate ketol-isomerase
   α-D-glucose 6-phosphate <-> β-D-fructofuranose 6-phosphate  (cytosol)
   Genes: (PHATRDRAFT_53878 and PHATRDRAFT_5857) or (PHATRDRAFT_13779) or (PHATRDRAFT_23924 and PHATRDRAFT_56512) or (PHATRDRAFT_23924) or (PHATRDRAFT_56512) or (PHATRDRAFT_23924 and PHATRDRAFT_53878 and PHATRDRAFT_5857 and PHATRDRAFT_56512) or (PHATRDRAFT_5857) or (PHATRDRAFT_53878) or (PHATRDRAFT_50118)

11. (S)-malate:NAD+ oxidoreductase
   (S)-malate + NAD+ <-> oxaloacetate + NADH + H+  (cytosol)
   Genes: (PHATRDRAFT_51297) or (PHATRDRAFT_48376) or (PHATR_18585) or (PHATRDRAFT_54834)

12. (S)-Malate:NADP+ oxidoreductase(oxaloacetate-decarboxylating)
   (S)-malate + NADP+ -> pyruvate + CO2 + NADPH  (cytosol)
   Genes: (PHATRDRAFT_51970) or (PHATRDRAFT_56501) or (PHATRDRAFT_24514) or (PHATRDRAFT_23168)